# Biosynthesis of secondary metabolites - Rhizobium bangladeshense (part 3 of 3)
KEGG pathway rban01110
Organism: Rhizobium bangladeshense (Prokaryotes > Bacteria > Alphaproteobacteria > Rhizobium)
The steps and any description are KEGG's general ones. This genome's genes are matched to them by orthology.
Only part of this genome's gene assignments is listed here.

## Further reactions
  sn-Glycerol 3-phosphate <=> Glycerone phosphate. sn-Glycerol 3-phosphate + NADP+ <=> Glycerone phosphate + NADPH + H+ (R00844, EC 1.1.1.94). Catalysed by glycerol-3-phosphate dehydrogenase (NAD(P)+): J2J98_19865.
  sn-Glycerol 3-phosphate <=> Glycerone phosphate. sn-Glycerol 3-phosphate + FAD <=> Glycerone phosphate + FADH2 (R00848, EC 1.1.5.3). Catalysed by glycerol-3-phosphate dehydrogenase: J2J98_21325, J2J98_23750, glpD (J2J98_29405).
  sn-Glycerol 3-phosphate <=> 1-Acyl-sn-glycerol 3-phosphate. Acyl phosphate + sn-Glycerol 3-phosphate <=> 1-Acyl-sn-glycerol 3-phosphate + Orthophosphate (R12241, EC 2.3.1.275). Catalysed by acyl phosphate:glycerol-3-phosphate acyltransferase: plsY (J2J98_08170).
  D-Ribulose 5-phosphate <=> D-Xylulose 5-phosphate (R01529, EC 5.1.3.1). Catalysed by ribulose-phosphate 3-epimerase: J2J98_11385.
  2-Polyprenyl-6-methoxyphenol <=> 2-Polyprenyl-6-methoxy-1,4-benzoquinone. 2-Polyprenyl-6-methoxyphenol + Oxygen <=> 2-Polyprenyl-6-methoxy-1,4-benzoquinone + H2O (R08773, EC 1.14.13.-). Catalysed by 2-octaprenyl-6-methoxyphenol hydroxylase: J2J98_10145.
  2-Polyprenyl-6-methoxy-1,4-benzoquinone <=> 2-Polyprenyl-3-methyl-6-methoxy-1,4-benzoquinone. 2-Polyprenyl-6-methoxy-1,4-benzoquinone + S-Adenosyl-L-methionine <=> 2-Polyprenyl-3-methyl-6-methoxy-1,4-benzoquinone + S-Adenosyl-L-homocysteine (R08774). Catalysed by demethylmenaquinone methyltransferase / 2-methoxy-6-polyprenyl-1,4-benzoquinol methylase: ubiE.
  D-Fructose 1,6-bisphosphate <=> Glycerone phosphate + D-Glyceraldehyde 3-phosphate (R01068, EC 4.1.2.13). Catalysed by fructose-bisphosphate aldolase, class I: J2J98_17780, J2J98_21255.
  D-Glyceraldehyde 3-phosphate <=> Glycerone phosphate (R01015, EC 5.3.1.1). Catalysed by triosephosphate isomerase (TIM): J2J98_10915.
  D-Glyceraldehyde 3-phosphate <=> 3-Phospho-D-glyceroyl phosphate. D-Glyceraldehyde 3-phosphate + Orthophosphate + NAD+ <=> 3-Phospho-D-glyceroyl phosphate + NADH + H+ (R01061, EC 1.2.1.12). Catalysed by glyceraldehyde 3-phosphate dehydrogenase (phosphorylating): gap (J2J98_17755).
  D-Glyceraldehyde 3-phosphate + D-Fructose 6-phosphate <=> D-Erythrose 4-phosphate + D-Xylulose 5-phosphate. D-Fructose 6-phosphate + D-Glyceraldehyde 3-phosphate <=> D-Erythrose 4-phosphate + D-Xylulose 5-phosphate (R01067, EC 2.2.1.1). Catalysed by transketolase: J2J98_11045, J2J98_11050, J2J98_12010, J2J98_12015, tkt (J2J98_17750).
  D-Glyceraldehyde 3-phosphate + Sedoheptulose 7-phosphate <=> D-Xylulose 5-phosphate + D-Ribose 5-phosphate. Sedoheptulose 7-phosphate + D-Glyceraldehyde 3-phosphate <=> D-Ribose 5-phosphate + D-Xylulose 5-phosphate (R01641, EC 2.2.1.1). Catalysed by transketolase: J2J98_11045, J2J98_11050, J2J98_12010, J2J98_12015, tkt.
  D-Ribose 5-phosphate <=> 5-Phospho-alpha-D-ribose 1-diphosphate. ATP + D-Ribose 5-phosphate <=> AMP + 5-Phospho-alpha-D-ribose 1-diphosphate (R01049, EC 2.7.6.1). Catalysed by ribose-phosphate pyrophosphokinase: J2J98_15245.
  D-Ribose 5-phosphate <=> D-Ribulose 5-phosphate (R01056, EC 5.3.1.6). Catalysed by ribose 5-phosphate isomerase A: rpiA (J2J98_11920).
  D-Glyceraldehyde 3-phosphate + Sedoheptulose 7-phosphate <=> D-Erythrose 4-phosphate + D-Fructose 6-phosphate. Sedoheptulose 7-phosphate + D-Glyceraldehyde 3-phosphate <=> D-Erythrose 4-phosphate + D-Fructose 6-phosphate (R08575, EC 2.2.1.2). Catalysed by transaldolase: tal (J2J98_18675).
  D-Fructose 6-phosphate <=> D-Fructose 1,6-bisphosphate. Diphosphate + D-Fructose 6-phosphate <=> Orthophosphate + D-Fructose 1,6-bisphosphate (R00764, EC 2.7.1.90). Catalysed by diphosphate-dependent phosphofructokinase: J2J98_14435.
  2-Oxoadipate <=> Glutaryl-CoA. 2-Oxoadipate + CoA + NAD+ <=> Glutaryl-CoA + CO2 + NADH + H+ (R01933, EC 1.2.1.-). Catalysed by dihydrolipoyl dehydrogenase: lpdA, J2J98_19765; 2-oxoglutarate dehydrogenase E2 component (dihydrolipoamide succinyltransferase): odhB.
  Glutaryl-CoA <=> Crotonoyl-CoA. Glutaryl-CoA + Electron-transferring flavoprotein <=> Crotonoyl-CoA + Reduced electron-transferring flavoprotein + CO2 (R02488, EC 1.3.8.6). Catalysed by glutaryl-CoA dehydrogenase: J2J98_25110.
  Deacetylcephalosporin C <=> Cephalosporin C. Cephalosporin C + H2O <=> Deacetylcephalosporin C + Acetate (R03062, EC 3.1.1.41). Catalysed by cephalosporin-C deacetylase: J2J98_12755.
  Indole <=> L-Tryptophan. L-Serine + Indole <=> L-Tryptophan + H2O (R00674, EC 4.2.1.20). Catalysed by tryptophan synthase alpha chain: trpA; tryptophan synthase beta chain: trpB.
  Shikimate <=> 3-Dehydroshikimate. Shikimate + PQQ <=> 3-Dehydroshikimate + PQQH2 (R02415, EC 1.1.5.8). Catalysed by quinate dehydrogenase (quinone): J2J98_17125.
  L-Arginine <=> Urea + L-Ornithine. L-Arginine + H2O <=> L-Ornithine + Urea (R00551, EC 3.5.3.1). Catalysed by arginase: rocF (J2J98_19600).
  Urea <=> Urea-1-carboxylate. ATP + Urea + HCO3- <=> ADP + Orthophosphate + Urea-1-carboxylate (R00774, EC 6.3.4.6). Catalysed by urea/guanidine carboxylase: uca (J2J98_28460).
  Urea-1-carboxylate <=> CO2. Urea-1-carboxylate + H2O <=> 2 CO2 + 2 Ammonia (R00005, EC 3.5.1.54). Catalysed by allophanate hydrolase: atzF (J2J98_28465).
  Agmatine <=> Putrescine. Agmatine + H2O <=> Putrescine + Urea (R01157, EC 3.5.3.11). Catalysed by agmatinase: speB (J2J98_07790).
  Propanoyl-CoA <=> (S)-Methylmalonyl-CoA. ATP + Propanoyl-CoA + HCO3- <=> ADP + Orthophosphate + (S)-Methylmalonyl-CoA (R01859, EC 6.4.1.3). Catalysed by propionyl-CoA carboxylase alpha subunit: J2J98_11175; propionyl-CoA carboxylase beta subunit: J2J98_11205; acetyl-CoA/propionyl-CoA/long-chain acyl-CoA carboxylase, biotin carboxylase, biotin carboxyl carrier protein: J2J98_27345.
  Prephenate <=> 3-(4-Hydroxyphenyl)pyruvate. Prephenate + NAD+ <=> 3-(4-Hydroxyphenyl)pyruvate + CO2 + NADH + H+ (R01728, EC 1.3.1.12). Catalysed by cyclohexadieny/prephenate dehydrogenase: J2J98_19360.
  Isocitrate <=> Oxalosuccinate. Isocitrate + NADP+ <=> Oxalosuccinate + NADPH + H+ (R01899, EC 1.1.1.42). Catalysed by isocitrate dehydrogenase: J2J98_11620, J2J98_27000.
  Oxalosuccinate <=> 2-Oxoglutarate. Oxalosuccinate <=> 2-Oxoglutarate + CO2 (R00268, EC 1.1.1.42). Catalysed by isocitrate dehydrogenase: J2J98_11620, J2J98_27000.
  (S)-Malate <=> Fumarate. (S)-Malate <=> Fumarate + H2O (R01082, EC 4.2.1.2). Catalysed by fumarate hydratase, class I: J2J98_11955; fumarate hydratase, class II: fumC (J2J98_11940).
  D-Glucose 1-phosphate <=> alpha-D-Glucose 6-phosphate (R00959, EC 5.4.2.2). Catalysed by phosphoglucomutase: J2J98_18300.
  alpha-D-Glucose 6-phosphate <=> beta-D-Glucose 6-phosphate (R02739, EC 5.3.1.9). Catalysed by glucose-6-phosphate isomerase: pgi (J2J98_02325).
  beta-D-Glucose 6-phosphate <=> D-Glucono-1,5-lactone 6-phosphate. beta-D-Glucose 6-phosphate + NADP+ <=> D-Glucono-1,5-lactone 6-phosphate + NADPH + H+ (R02736, EC 1.1.1.363, 1.1.1.49). Catalysed by glucose-6-phosphate 1-dehydrogenase: zwf (J2J98_03515), J2J98_05860.
  D-Glucono-1,5-lactone 6-phosphate <=> 6-Phospho-D-gluconate. D-Glucono-1,5-lactone 6-phosphate + H2O <=> 6-Phospho-D-gluconate (R02035, EC 3.1.1.31). Catalysed by 6-phosphogluconolactonase: pgl (J2J98_03510).
  6-Phospho-D-gluconate <=> D-Ribulose 5-phosphate. 6-Phospho-D-gluconate + NADP+ <=> D-Ribulose 5-phosphate + CO2 + NADPH + H+ (R01528, EC 1.1.1.44). Catalysed by 6-phosphogluconate dehydrogenase: gndA (J2J98_12360), gnd (J2J98_17705).
  6-Phospho-D-gluconate <=> D-Ribulose 5-phosphate. 6-Phospho-D-gluconate + NAD+ <=> D-Ribulose 5-phosphate + CO2 + NADH + H+ (R10221, EC 1.1.1.343). Catalysed by 6-phosphogluconate dehydrogenase: gndA, gnd.
  beta-D-Glucose 6-phosphate <=> D-Glucono-1,5-lactone 6-phosphate. beta-D-Glucose 6-phosphate + NAD+ <=> D-Glucono-1,5-lactone 6-phosphate + NADH + H+ (R10907, EC 1.1.1.363). Catalysed by glucose-6-phosphate 1-dehydrogenase: zwf, J2J98_05860.
  alpha-D-Glucose 6-phosphate <=> beta-D-Fructose 6-phosphate (R02740, EC 5.3.1.9). Catalysed by glucose-6-phosphate isomerase: pgi.
  alpha-D-Glucose 6-phosphate <=> D-Fructose 6-phosphate (R13199, EC 5.3.1.9). Catalysed by glucose-6-phosphate isomerase: pgi.
  D-Glucose 1-phosphate <=> D-Glucose 6-phosphate (R08639, EC 5.4.2.2). Catalysed by phosphoglucomutase: J2J98_18300.
  D-Glucose 6-phosphate <=> D-Glucose. ATP + D-Glucose <=> ADP + D-Glucose 6-phosphate (R00299, EC 2.7.1.2). Catalysed by glucokinase: J2J98_00875.
  D-Glucono-1,5-lactone <=> D-Gluconic acid. D-Glucono-1,5-lactone + H2O <=> D-Gluconic acid (R01519, EC 3.1.1.17). Catalysed by gluconolactonase: J2J98_18865, J2J98_22635.
  D-Gluconic acid <=> 6-Phospho-D-gluconate. ATP + D-Gluconic acid <=> ADP + 6-Phospho-D-gluconate (R01737, EC 2.7.1.12). Catalysed by gluconokinase: J2J98_03685.
  D-Glucose <=> D-Glucono-1,5-lactone. D-Glucose + Ubiquinone <=> D-Glucono-1,5-lactone + Ubiquinol (R06620, EC 1.1.5.2). Catalysed by quinoprotein glucose dehydrogenase: J2J98_06075.
  D-Glucose 6-phosphate <=> D-Fructose 6-phosphate (R00771, EC 5.3.1.9). Catalysed by glucose-6-phosphate isomerase: pgi.
  D-Glucose 6-phosphate <=> 1D-myo-Inositol 3-phosphate (R07324, EC 5.5.1.4). Catalysed by myo-inositol-1-phosphate synthase: J2J98_13790.
  1D-myo-Inositol 3-phosphate <=> myo-Inositol. 1D-myo-Inositol 3-phosphate + H2O <=> myo-Inositol + Orthophosphate (R01187, EC 3.1.3.25). Catalysed by myo-inositol-1(or 4)-monophosphatase: J2J98_04130, J2J98_17850, J2J98_29145, J2J98_30125.
  myo-Inositol <=> 2,4,6/3,5-Pentahydroxycyclohexanone. myo-Inositol + NAD+ <=> 2,4,6/3,5-Pentahydroxycyclohexanone + NADH + H+ (R01183, EC 1.1.1.18). Catalysed by myo-inositol 2-dehydrogenase / D-chiro-inositol 1-dehydrogenase: iolG (J2J98_15940).
  Starch <=> D-Glucose 1-phosphate. Starch + Orthophosphate <=> Amylose + D-Glucose 1-phosphate (R02111, EC 2.4.1.1). Catalysed by glycogen phosphorylase: J2J98_18280; 4-alpha-glucanotransferase: malQ (J2J98_23595).
  Starch <=> Maltose + Dextrin. Starch <=> Dextrin + Maltose (R02112, EC 3.2.1.1). Catalysed by maltose alpha-D-glucosyltransferase / alpha-amylase: J2J98_11335, J2J98_16580, treS (J2J98_23525).
  Maltodextrin <=> Maltose. Maltodextrin + H2O <=> Maltose (R11262, EC 3.2.1.1). Catalysed by maltose alpha-D-glucosyltransferase / alpha-amylase: J2J98_11335, J2J98_16580, treS.
  L-Homoserine <=> O-Succinyl-L-homoserine. Succinyl-CoA + L-Homoserine <=> CoA + O-Succinyl-L-homoserine (R01777, EC 2.3.1.46). Catalysed by homoserine O-succinyltransferase/O-acetyltransferase: J2J98_20515.
  Succinate <=> Succinyl-CoA. ATP + Succinate + CoA <=> ADP + Orthophosphate + Succinyl-CoA (R00405, EC 6.2.1.5). Catalysed by succinyl-CoA synthetase alpha subunit: sucD (J2J98_19800); succinyl-CoA synthetase beta subunit: sucC (J2J98_19805).
  Succinate <=> Fumarate. Quinone + Succinate <=> Hydroquinone + Fumarate (R02164, EC 1.3.5.1). Catalysed by succinate dehydrogenase flavoprotein subunit: J2J98_19830; succinate dehydrogenase iron-sulfur subunit: J2J98_19825; succinate dehydrogenase cytochrome b subunit: sdhC (J2J98_19840); succinate dehydrogenase membrane anchor subunit: sdhD (J2J98_19835).
  Succinate <=> Succinyl-CoA. Succinyl-CoA + Acetate <=> Acetyl-CoA + Succinate (R10343, EC 2.8.3.18). Catalysed by succinyl-CoA:acetate CoA-transferase: J2J98_02885.
  L-Threonine <=> Glycine. L-Threonine <=> Glycine + Acetaldehyde (R00751, EC 4.1.2.48). Catalysed by threonine aldolase: J2J98_18140.
  L-Threonine <=> 2-Oxobutanoate. L-Threonine <=> 2-Oxobutanoate + Ammonia (R00996, EC 4.3.1.19). Catalysed by threonine dehydratase: ilvA, J2J98_10205, J2J98_17980, eutB; L-serine/L-threonine ammonia-lyase: J2J98_20805.
  Penicillin <=> Penicilloic acid. Penicillin + H2O <=> Penicilloic acid (R06363, EC 3.5.2.6). Catalysed by beta-lactamase class A: bla (J2J98_06065).
  Fe-coproporphyrin III <=> Coproporphyrin III. Fe-coproporphyrin III + 2 H+ <=> Coproporphyrin III + Fe2+ (R11329, EC 4.99.1.9). Catalysed by protoporphyrin/coproporphyrin ferrochelatase: J2J98_18090.
  Aminofructose 6-phosphate <=> Iminoerythrose 4-phosphate. Aminofructose 6-phosphate + D-Ribose 5-phosphate <=> Iminoerythrose 4-phosphate + Sedoheptulose 7-phosphate (R06590, EC 2.2.1.1). Catalysed by transketolase: J2J98_11045, J2J98_11050, J2J98_12010, J2J98_12015, tkt.
  Cadaverine <=> 5-Aminopentanal. Cadaverine + H2O + Oxygen <=> 5-Aminopentanal + Ammonia + Hydrogen peroxide (R06740, EC 1.4.3.21). Catalysed by primary-amine oxidase: J2J98_22585.
  AMP <=> ADP. ATP + AMP <=> 2 ADP (R00127, EC 2.7.4.3). Catalysed by adenylate kinase: J2J98_08450.
  IMP <=> 1-(5'-Phosphoribosyl)-5-formamido-4-imidazolecarboxamide. IMP + H2O <=> 1-(5'-Phosphoribosyl)-5-formamido-4-imidazolecarboxamide (R01127, EC 3.5.4.10). Catalysed by phosphoribosylaminoimidazolecarboxamide formyltransferase / IMP cyclohydrolase: purH (J2J98_20865).
  IMP <=> Xanthosine 5'-phosphate. IMP + NAD+ + H2O <=> Xanthosine 5'-phosphate + NADH + H+ (R01130, EC 1.1.1.205). Catalysed by IMP dehydrogenase: guaB (J2J98_03880).
  Xanthosine 5'-phosphate <=> Xanthine. Xanthosine 5'-phosphate + Diphosphate <=> Xanthine + 5-Phospho-alpha-D-ribose 1-diphosphate (R02142, EC 2.4.2.22, 2.4.2.8). Catalysed by hypoxanthine phosphoribosyltransferase: hpt (J2J98_19315); xanthine phosphoribosyltransferase: gpt (J2J98_08915).
  Xanthosine 5'-phosphate <=> Xanthosine. Xanthosine 5'-phosphate + H2O <=> Xanthosine + Orthophosphate (R02719, EC 3.1.3.5). Catalysed by 5'/3'-nucleotidase: surE (J2J98_09250); 5'-nucleotidase / UDP-sugar diphosphatase: J2J98_18085.
  Xanthosine <=> Xanthine. Xanthosine + Orthophosphate <=> Xanthine + alpha-D-Ribose 1-phosphate (R02297, EC 2.4.2.1). Catalysed by purine-nucleoside phosphorylase: J2J98_00975.
  L-Asparagine <=> L-Aspartate. L-Asparagine + H2O <=> L-Aspartate + Ammonia (R00485, EC 3.5.1.1). Catalysed by L-asparaginase / beta-aspartyl-peptidase: J2J98_22475.
  Sulfate <=> Adenylyl sulfate. ATP + Sulfate <=> Diphosphate + Adenylyl sulfate (R00529, EC 2.7.7.4). Catalysed by sulfate adenylyltransferase subunit 1: cysN (J2J98_05565); sulfate adenylyltransferase subunit 2: cysD (J2J98_05570).
  N-Acetylornithine <=> L-Ornithine. N-Acetylornithine + H2O <=> Acetate + L-Ornithine (R00669, EC 3.5.1.16). Catalysed by acetylornithine deacetylase: argE (J2J98_23280), J2J98_26365.
  Ethanol <=> Acetaldehyde. Ethanol + NADP+ <=> Acetaldehyde + NADPH + H+ (R00746, EC 1.1.1.2). Catalysed by alcohol dehydrogenase (NADP+): J2J98_13885.
  Ethanol <=> Acetaldehyde. Ethanol + NAD+ <=> Acetaldehyde + NADH + H+ (R00754, EC 1.1.1.1). Catalysed by alcohol dehydrogenase: J2J98_05975, J2J98_12390; S-(hydroxymethyl)glutathione dehydrogenase / alcohol dehydrogenase: J2J98_11180, J2J98_23005; alcohol dehydrogenase, propanol-preferring: adhP (J2J98_02895), J2J98_02900, J2J98_29730.
  5-Phosphoribosylamine <=> 5-Phospho-alpha-D-ribose 1-diphosphate. 5-Phosphoribosylamine + Diphosphate + L-Glutamate <=> L-Glutamine + 5-Phospho-alpha-D-ribose 1-diphosphate + H2O (R01072, EC 2.4.2.14). Catalysed by amidophosphoribosyltransferase: J2J98_07145.
  L-Leucine <=> 4-Methyl-2-oxopentanoate. L-Leucine + 2-Oxoglutarate <=> 4-Methyl-2-oxopentanoate + L-Glutamate (R01090, EC 2.6.1.42). Catalysed by branched-chain amino acid aminotransferase: J2J98_05980, J2J98_15180.
  Butanoyl-CoA <=> Crotonoyl-CoA. Butanoyl-CoA + FAD <=> FADH2 + Crotonoyl-CoA (R01175, EC 1.3.8.1, 1.3.8.7). Catalysed by butyryl-CoA dehydrogenase: J2J98_28085; acyl-CoA dehydrogenase: J2J98_20565, J2J98_28800.
  alpha-D-Glucose <=> beta-D-Glucose (R01602, EC 5.1.3.3). Catalysed by aldose 1-epimerase: J2J98_18805, J2J98_20520.
  beta-D-Glucose <=> beta-D-Glucose 6-phosphate. ATP + beta-D-Glucose <=> ADP + beta-D-Glucose 6-phosphate (R01600, EC 2.7.1.2). Catalysed by glucokinase: J2J98_00875.
  Apo-[acyl-carrier protein] <=> Acyl-carrier protein. CoA + Apo-[acyl-carrier protein] <=> Adenosine 3',5'-bisphosphate + Acyl-carrier protein (R01625, EC 2.7.8.7). Catalysed by holo-[acyl-carrier protein] synthase: J2J98_06940.
  alpha-D-Glucose <=> alpha-D-Glucose 6-phosphate. ATP + alpha-D-Glucose <=> ADP + alpha-D-Glucose 6-phosphate (R01786, EC 2.7.1.2). Catalysed by glucokinase: J2J98_00875.
  (S)-3-Hydroxybutanoyl-CoA <=> Acetoacetyl-CoA. (S)-3-Hydroxybutanoyl-CoA + NAD+ <=> Acetoacetyl-CoA + NADH + H+ (R01975, EC 1.1.1.35). Catalysed by 3-hydroxyacyl-CoA dehydrogenase / enoyl-CoA hydratase / 3-hydroxybutyryl-CoA epimerase: J2J98_02715.
  N-Acetylornithine <=> N-Acetyl-L-glutamate 5-semialdehyde. N-Acetylornithine + 2-Oxoglutarate <=> N-Acetyl-L-glutamate 5-semialdehyde + L-Glutamate (R02283, EC 2.6.1.11). Catalysed by acetylornithine/N-succinyldiaminopimelate aminotransferase: J2J98_02510.
  Prunasin <=> Mandelonitrile. Prunasin + H2O <=> Mandelonitrile + D-Glucose (R02558, EC 3.2.1.21). Catalysed by beta-glucosidase: J2J98_22675; beta-glucosidase: J2J98_18535.
  (R,R)-Butane-2,3-diol <=> (R)-Acetoin. (R,R)-Butane-2,3-diol + NAD+ <=> (R)-Acetoin + NADH + H+ (R02946, EC 1.1.1.4). Catalysed by meso-butanediol dehydrogenase / (S,S)-butanediol dehydrogenase / diacetyl reductase: J2J98_12040.
  Prunasin <=> Amygdalin. Prunasin + D-Glucose <=> Amygdalin + H2O (R02985, EC 3.2.1.21). Catalysed by beta-glucosidase: J2J98_22675; beta-glucosidase: J2J98_18535.
  (S)-3-Hydroxybutanoyl-CoA <=> Crotonoyl-CoA. (S)-3-Hydroxybutanoyl-CoA <=> Crotonoyl-CoA + H2O (R03026, EC 4.2.1.150, 4.2.1.17). Catalysed by enoyl-CoA hydratase: J2J98_01755; short-chain-enoyl-CoA hydratase: J2J98_08565; 3-hydroxyacyl-CoA dehydrogenase / enoyl-CoA hydratase / 3-hydroxybutyryl-CoA epimerase: J2J98_02715.
  (S)-2-Methylbutanoyl-CoA <=> 2-Methylbut-2-enoyl-CoA. (S)-2-Methylbutanoyl-CoA + Acceptor <=> 2-Methylbut-2-enoyl-CoA + Reduced acceptor (R03172, EC 1.3.8.1, 1.3.8.7). Catalysed by butyryl-CoA dehydrogenase: J2J98_28085; acyl-CoA dehydrogenase: J2J98_20565, J2J98_28800.
  Links (S)-2-Methylbutanoyl-CoA and CoA. (S)-2-Methylbutanoyl-CoA + Enzyme N6-(dihydrolipoyl)lysine <=> CoA + [Dihydrolipoyllysine-residue (2-methylpropanoyl)transferase] S-(2-methylbutanoyl)dihydrolipoyllysine (R03174, EC 2.3.1.168). Catalysed by 2-oxoisovalerate dehydrogenase E2 component (dihydrolipoyl transacylase): J2J98_28100.
  (S,S)-Butane-2,3-diol <=> (S)-Acetoin. (S,S)-Butane-2,3-diol + NAD+ <=> (S)-Acetoin + NADH + H+ (R03707, EC 1.1.1.76). Catalysed by meso-butanediol dehydrogenase / (S,S)-butanediol dehydrogenase / diacetyl reductase: J2J98_12040.
  5-Phosphoribosylamine <=> 5'-Phosphoribosylglycinamide. ATP + 5-Phosphoribosylamine + Glycine <=> ADP + Orthophosphate + 5'-Phosphoribosylglycinamide (R04144, EC 6.3.4.13). Catalysed by phosphoribosylamine---glycine ligase: purD (J2J98_04350).
  5'-Phosphoribosylglycinamide <=> 5'-Phosphoribosyl-N-formylglycinamide. 10-Formyltetrahydrofolate + 5'-Phosphoribosylglycinamide <=> Tetrahydrofolate + 5'-Phosphoribosyl-N-formylglycinamide (R04325, EC 2.1.2.2). Catalysed by phosphoribosylglycinamide formyltransferase 1: J2J98_07415.
  5'-Phosphoribosyl-N-formylglycinamide <=> 2-(Formamido)-N1-(5'-phosphoribosyl)acetamidine. ATP + 5'-Phosphoribosyl-N-formylglycinamide + L-Glutamine + H2O <=> ADP + Orthophosphate + 2-(Formamido)-N1-(5'-phosphoribosyl)acetamidine + L-Glutamate (R04463, EC 6.3.5.3). Catalysed by phosphoribosylformylglycinamidine synthase subunit PurS: purS (J2J98_11430); phosphoribosylformylglycinamidine synthase subunit PurQ / glutaminase: purQ; phosphoribosylformylglycinamidine synthase subunit PurL: purL (J2J98_11460).
  2-(Formamido)-N1-(5'-phosphoribosyl)acetamidine <=> Aminoimidazole ribotide. ATP + 2-(Formamido)-N1-(5'-phosphoribosyl)acetamidine <=> ADP + Orthophosphate + Aminoimidazole ribotide (R04208, EC 6.3.3.1). Catalysed by phosphoribosylformylglycinamidine cyclo-ligase: J2J98_07420.
  Aminoimidazole ribotide <=> 5-Carboxyamino-1-(5-phospho-D-ribosyl)imidazole. ATP + Aminoimidazole ribotide + HCO3- <=> ADP + Orthophosphate + 5-Carboxyamino-1-(5-phospho-D-ribosyl)imidazole (R07404, EC 6.3.4.18). Catalysed by 5-(carboxyamino)imidazole ribonucleotide synthase: J2J98_17955.
  5-Carboxyamino-1-(5-phospho-D-ribosyl)imidazole <=> 1-(5-Phospho-D-ribosyl)-5-amino-4-imidazolecarboxylate (R07405, EC 5.4.99.18). Catalysed by 5-(carboxyamino)imidazole ribonucleotide mutase: purE (J2J98_17950).
  1-(5-Phospho-D-ribosyl)-5-amino-4-imidazolecarboxylate <=> 1-(5'-Phosphoribosyl)-5-amino-4-(N-succinocarboxamide)-imidazole. ATP + 1-(5-Phospho-D-ribosyl)-5-amino-4-imidazolecarboxylate + L-Aspartate <=> ADP + Orthophosphate + 1-(5'-Phosphoribosyl)-5-amino-4-(N-succinocarboxamide)-imidazole (R04591, EC 6.3.2.6). Catalysed by phosphoribosylaminoimidazole-succinocarboxamide synthase: J2J98_11425, J2J98_17275.
  1-(5'-Phosphoribosyl)-5-amino-4-(N-succinocarboxamide)-imidazole <=> 1-(5'-Phosphoribosyl)-5-amino-4-imidazolecarboxamide. 1-(5'-Phosphoribosyl)-5-amino-4-(N-succinocarboxamide)-imidazole <=> Fumarate + 1-(5'-Phosphoribosyl)-5-amino-4-imidazolecarboxamide (R04559, EC 4.3.2.2). Catalysed by adenylosuccinate lyase: J2J98_11400.
  1-(5'-Phosphoribosyl)-5-amino-4-imidazolecarboxamide <=> 1-(5'-Phosphoribosyl)-5-formamido-4-imidazolecarboxamide. 10-Formyltetrahydrofolate + 1-(5'-Phosphoribosyl)-5-amino-4-imidazolecarboxamide <=> Tetrahydrofolate + 1-(5'-Phosphoribosyl)-5-formamido-4-imidazolecarboxamide (R04560, EC 2.1.2.3). Catalysed by phosphoribosylaminoimidazolecarboxamide formyltransferase / IMP cyclohydrolase: purH.
  (2S,3S)-3-Hydroxy-2-methylbutanoyl-CoA <=> 2-Methylacetoacetyl-CoA. (2S,3S)-3-Hydroxy-2-methylbutanoyl-CoA + NAD+ <=> 2-Methylacetoacetyl-CoA + NADH + H+ (R04203, EC 1.1.1.35). Catalysed by 3-hydroxyacyl-CoA dehydrogenase / enoyl-CoA hydratase / 3-hydroxybutyryl-CoA epimerase: J2J98_02715.
  (2S,3S)-3-Hydroxy-2-methylbutanoyl-CoA <=> 2-Methylbut-2-enoyl-CoA. (2S,3S)-3-Hydroxy-2-methylbutanoyl-CoA <=> 2-Methylbut-2-enoyl-CoA + H2O (R04204, EC 4.2.1.17). Catalysed by enoyl-CoA hydratase: J2J98_01755; 3-hydroxyacyl-CoA dehydrogenase / enoyl-CoA hydratase / 3-hydroxybutyryl-CoA epimerase: J2J98_02715.
  2-Octaprenyl-6-methoxy-1,4-benzoquinone <=> 2-Octaprenyl-3-methyl-6-methoxy-1,4-benzoquinone. 2-Octaprenyl-6-methoxy-1,4-benzoquinone + S-Adenosyl-L-methionine <=> 2-Octaprenyl-3-methyl-6-methoxy-1,4-benzoquinone + S-Adenosyl-L-homocysteine (R04990). Catalysed by demethylmenaquinone methyltransferase / 2-methoxy-6-polyprenyl-1,4-benzoquinol methylase: ubiE.
  2-Octaprenyl-3-methyl-5-hydroxy-6-methoxy-1,4-benzoquinone <=> Ubiquinone-8. 2-Octaprenyl-3-methyl-5-hydroxy-6-methoxy-1,4-benzoquinone + S-Adenosyl-L-methionine <=> Ubiquinone-8 + S-Adenosyl-L-homocysteine (R05614, EC 2.1.1.64). Catalysed by 2-polyprenyl-6-hydroxyphenyl methylase / 3-demethylubiquinone-9 3-methyltransferase: ubiG.
  dTDP-6-deoxy-beta-L-talose <=> dTDP-L-rhamnose (R10279, EC 5.1.3.25). Catalysed by dTDP-L-rhamnose 4-epimerase: J2J98_29635.
  meso-2,3-Butanediol <=> (R)-Acetoin. meso-2,3-Butanediol + NAD+ <=> (R)-Acetoin + NADH + H+ (R10505, EC 1.1.1.-). Catalysed by meso-butanediol dehydrogenase / (S,S)-butanediol dehydrogenase / diacetyl reductase: J2J98_12040.
  Very-long-chain acyl-CoA <=> Very-long-chain alpha-carboxyacyl-CoA. ATP + Very-long-chain acyl-CoA + HCO3- <=> ADP + Orthophosphate + Very-long-chain alpha-carboxyacyl-CoA (R13256, EC 6.4.1.-). Catalysed by acetyl-CoA/propionyl-CoA/long-chain acyl-CoA carboxylase, biotin carboxylase, biotin carboxyl carrier protein: J2J98_27345.
  UDP-glucose <=> D-Glucose 1-phosphate. UTP + D-Glucose 1-phosphate <=> Diphosphate + UDP-glucose (R00289, EC 2.7.7.9). Catalysed by UTP--glucose-1-phosphate uridylyltransferase: galU (J2J98_18115).
  D-Fructose <=> D-Fructose 6-phosphate. ATP + D-Fructose <=> ADP + D-Fructose 6-phosphate (R00760, EC 2.7.1.4). Catalysed by fructokinase: J2J98_02315.
  Sucrose <=> D-Fructose. Sucrose + H2O <=> D-Fructose + D-Glucose (R00801, EC 3.2.1.20, 3.2.1.26). Catalysed by alpha-glucosidase: J2J98_03490, J2J98_15585; beta-fructofuranosidase: J2J98_21985, J2J98_25550.
  UDP-glucose <=> alpha,alpha'-Trehalose 6-phosphate. UDP-glucose + alpha-D-Glucose 6-phosphate <=> UDP + alpha,alpha'-Trehalose 6-phosphate (R02737, EC 2.4.1.15). Catalysed by trehalose 6-phosphate synthase: otsA (J2J98_02320).
  alpha,alpha'-Trehalose 6-phosphate <=> alpha,alpha-Trehalose. alpha,alpha'-Trehalose 6-phosphate + H2O <=> alpha,alpha-Trehalose + Orthophosphate (R02778, EC 3.1.3.12). Catalysed by trehalose 6-phosphate phosphatase: otsB (J2J98_29130).
  Links UDP-glucose and UDP-6-sulfoquinovose. UDP-glucose + Sulfite <=> UDP-6-sulfoquinovose + H2O (R05775, EC 3.13.1.1). Catalysed by UDP-sulfoquinovose synthase: J2J98_17590.
  (S)-3-Methyl-2-oxopentanoic acid + Enzyme N6-(lipoyl)lysine <=> [Dihydrolipoyllysine-residue (2-methylpropanoyl)transferase] S-(2-methylbutanoyl)dihydrolipoyllysine + CO2 (R04225, EC 1.2.4.4). Catalysed by 2-oxoisovalerate dehydrogenase E1 component subunit alpha: J2J98_28090; 2-oxoisovalerate dehydrogenase E1 component subunit beta: J2J98_28095.
  Prephytoene diphosphate <=> all-trans-Phytoene + Diphosphate (R07270, EC 2.5.1.32). Catalysed by 15-cis-phytoene synthase: J2J98_09285.
  Enzyme N6-(dihydrolipoyl)lysine + NAD+ <=> Enzyme N6-(lipoyl)lysine + NADH + H+ (R07618, EC 1.8.1.4). Catalysed by dihydrolipoyl dehydrogenase: lpdA, J2J98_19765.

## Other genes on the map
  J2J98_18075: homospermidine synthase [K00808; EC 2.5.1.44]
  J2J98_04950: pyruvate, phosphate dikinase [K01006; EC 2.7.9.1]
  plsX (J2J98_07615): phosphate acyltransferase PlsX [K03621; EC 2.3.1.274]

## Modules complete in this genome
  Valine/isoleucine biosynthesis, pyruvate => valine / 2-oxobutanoate => isoleucine (M00019)
  Cysteine biosynthesis, serine => cysteine (M00021)
  Shikimate pathway, phosphoenolpyruvate + erythrose-4P => chorismate (M00022)
  Tryptophan biosynthesis, chorismate => tryptophan (M00023)
  Phenylalanine biosynthesis, chorismate => phenylpyruvate => phenylalanine (M00024)
  Histidine biosynthesis, PRPP => histidine (M00026)
  Tyrosine biosynthesis, chorismate => arogenate => tyrosine (M00040)
  Glyoxylate cycle (M00012)
  Threonine biosynthesis, aspartate => homoserine => threonine (M00018)
  Trehalose biosynthesis, D-glucose-1P => trehalose (M00565)
  Leucine biosynthesis, 2-oxoisovalerate => 2-oxoisocaproate (M00432)
  dTDP-L-Rha biosynthesis, Glc-1P => dTDP-L-Rha (M00793)

## Related pathways
  Glycolysis / Gluconeogenesis; Citrate cycle (TCA cycle); Pentose phosphate pathway; Ascorbate and aldarate metabolism; Ubiquinone and other terpenoid-quinone biosynthesis; Arginine biosynthesis; Purine metabolism; Alanine, aspartate and glutamate metabolism; Glycine, serine and threonine metabolism; Monobactam biosynthesis; Cysteine and methionine metabolism; Valine, leucine and isoleucine degradation; Valine, leucine and isoleucine biosynthesis; Lysine biosynthesis; Penicillin and cephalosporin biosynthesis; Carbapenem biosynthesis; Histidine metabolism; Tryptophan metabolism; Phenylalanine, tyrosine and tryptophan biosynthesis; Novobiocin biosynthesis; Phosphonate and phosphinate metabolism; Cyanoamino acid metabolism; Starch and sucrose metabolism; Streptomycin biosynthesis; Polyketide sugar unit biosynthesis; Acarbose and validamycin biosynthesis; Glycerophospholipid metabolism; Glyoxylate and dicarboxylate metabolism; Butanoate metabolism; Riboflavin metabolism; Pantothenate and CoA biosynthesis; Porphyrin metabolism; Terpenoid backbone biosynthesis; Carotenoid biosynthesis; Biosynthesis of various other secondary metabolites; Biosynthesis of various plant secondary metabolites
